# Amino sugar and nucleotide sugar metabolism - Cutibacterium acnes subsp. defendens ATCC 11828
KEGG pathway pad00520
Organism: Cutibacterium acnes subsp. defendens ATCC 11828 (Prokaryotes > Bacteria > Actinomycetota > Cutibacterium)
Derived from the reference map by orthology, which does not show that the pathway is active here.
Only part of this genome's gene assignments is listed here.
Class: Metabolism > Glycan biosynthesis and metabolism

[UDP-MurNAc biosynthesis, Fru-6P => UDP-MurNAc (module M00995, complete in this genome)]
1) D-Fructose 6-phosphate => D-Glucosamine 6-phosphate. L-Glutamine + D-Fructose 6-phosphate <=> L-Glutamate + D-Glucosamine 6-phosphate (R00768, EC 2.6.1.16). Catalysed by glutamine---fructose-6-phosphate transaminase (isomerizing): TIIST44_01785.
2) D-Glucosamine 6-phosphate <=> alpha-D-Glucosamine 1-phosphate. alpha-D-Glucosamine 1-phosphate <=> D-Glucosamine 6-phosphate (R02060, EC 5.4.2.10). Catalysed by phosphoglucosamine mutase: TIIST44_01820.
3) alpha-D-Glucosamine 1-phosphate => N-Acetyl-alpha-D-glucosamine 1-phosphate. Acetyl-CoA + alpha-D-Glucosamine 1-phosphate <=> CoA + N-Acetyl-alpha-D-glucosamine 1-phosphate (R05332, EC 2.3.1.157). Catalysed by bifunctional UDP-N-acetylglucosamine pyrophosphorylase / glucosamine-1-phosphate N-acetyltransferase: TIIST44_07430.
4) N-Acetyl-alpha-D-glucosamine 1-phosphate => UDP-N-acetyl-alpha-D-glucosamine. UTP + N-Acetyl-alpha-D-glucosamine 1-phosphate <=> Diphosphate + UDP-N-acetyl-alpha-D-glucosamine (R00416, EC 2.7.7.23). Catalysed by UDP-N-acetylglucosamine/UDP-N-acetylgalactosamine diphosphorylase: TIIST44_10040; bifunctional UDP-N-acetylglucosamine pyrophosphorylase / glucosamine-1-phosphate N-acetyltransferase: TIIST44_07430.
5) UDP-N-acetyl-alpha-D-glucosamine => UDP-N-acetyl-3-(1-carboxyvinyl)-D-glucosamine. Phosphoenolpyruvate + UDP-N-acetyl-alpha-D-glucosamine <=> UDP-N-acetyl-3-(1-carboxyvinyl)-D-glucosamine + Orthophosphate (R00660, EC 2.5.1.7). Catalysed by UDP-N-acetylglucosamine 1-carboxyvinyltransferase: TIIST44_08485.
6) UDP-N-acetyl-3-(1-carboxyvinyl)-D-glucosamine => UDP-N-acetylmuramate. UDP-N-acetylmuramate + NAD+ <=> UDP-N-acetyl-3-(1-carboxyvinyl)-D-glucosamine + NADH + H+ (R03191, EC 1.3.1.98). Catalysed by UDP-N-acetylmuramate dehydrogenase: murB (TIIST44_02255). Alternatively: UDP-N-acetylmuramate + NADP+ <=> UDP-N-acetyl-3-(1-carboxyvinyl)-D-glucosamine + NADPH + H+ (R03192, EC 1.3.1.98). Catalysed by UDP-N-acetylmuramate dehydrogenase: murB.

[UDP-Glc biosynthesis, Glc => UDP-Glc (module M00549, complete in this genome)]
1) alpha-D-Glucose => alpha-D-Glucose 6-phosphate. ATP + alpha-D-Glucose <=> ADP + alpha-D-Glucose 6-phosphate (R01786, EC 2.7.1.2). Catalysed by glucokinase: TIIST44_10835. Alternatively: Polyphosphate + alpha-D-Glucose <=> Polyphosphate + alpha-D-Glucose 6-phosphate (R02189, EC 2.7.1.63). Catalysed by polyphosphate glucokinase: TIIST44_03340.
2) alpha-D-Glucose 6-phosphate <=> D-Glucose 1-phosphate. D-Glucose 1-phosphate <=> alpha-D-Glucose 6-phosphate (R00959, EC 5.4.2.2). Catalysed by phosphoglucomutase: TIIST44_09115.
3) D-Glucose 1-phosphate <=> UDP-glucose. UTP + D-Glucose 1-phosphate <=> Diphosphate + UDP-glucose (R00289, EC 2.7.7.9). Catalysed by UTP--glucose-1-phosphate uridylyltransferase: TIIST44_07210.

[GDP-Man biosynthesis, Fru-6P => GDP-Man (module M01000, complete in this genome)]
1) D-Fructose 6-phosphate <=> D-Mannose 6-phosphate. D-Mannose 6-phosphate <=> D-Fructose 6-phosphate (R00772, EC 5.3.1.8). Catalysed by mannose-6-phosphate isomerase: TIIST44_04645, TIIST44_06995.
2) D-Mannose 6-phosphate <=> D-Mannose 1-phosphate (R01818, EC 5.4.2.8). Catalysed by phosphomannomutase: TIIST44_01435.
3) D-Mannose 1-phosphate <=> GDP-mannose. GTP + D-Mannose 1-phosphate <=> Diphosphate + GDP-mannose (R00885, EC 2.7.7.13). Catalysed by mannose-1-phosphate guanylyltransferase: TIIST44_01290.

[Further reactions]
* N-Acetyl-alpha-D-galactosamine 1-phosphate <=> UDP-N-acetyl-D-galactosamine. UTP + N-Acetyl-alpha-D-galactosamine 1-phosphate <=> Diphosphate + UDP-N-acetyl-D-galactosamine (R10183, EC 2.7.7.83). Catalysed by UDP-N-acetylglucosamine/UDP-N-acetylgalactosamine diphosphorylase: TIIST44_10040.
* UDP-glucose => UDP-glucuronate. UDP-glucose + H2O + 2 NAD+ <=> UDP-glucuronate + 2 NADH + 2 H+ (R00286, EC 1.1.1.22). Catalysed by UDPglucose 6-dehydrogenase: TIIST44_11500.
* alpha-D-Galactose => alpha-D-Galactose 1-phosphate. ATP + alpha-D-Galactose <=> ADP + alpha-D-Galactose 1-phosphate (R01092, EC 2.7.1.6). Catalysed by galactokinase: TIIST44_03790, TIIST44_04255.
* UDP-glucose <=> UDP-alpha-D-galactose (R00291, EC 5.1.3.2). Catalysed by UDP-glucose 4-epimerase: TIIST44_04970.
* D-Glucosamine 6-phosphate => D-Fructose 6-phosphate. D-Glucosamine 6-phosphate + H2O <=> D-Fructose 6-phosphate + Ammonia (R00765, EC 3.5.99.6). Catalysed by glucosamine-6-phosphate deaminase: nagB (TIIST44_07135).
* UDP-N-acetyl-alpha-D-glucosamine <=> UDP-N-acetyl-D-mannosamine (R00420, EC 5.1.3.14). Catalysed by UDP-N-acetylglucosamine 2-epimerase (non-hydrolysing): TIIST44_05395.
* N-Acetyl-D-mannosamine 6-phosphate <=> N-Acetyl-D-glucosamine 6-phosphate. N-Acetyl-D-glucosamine 6-phosphate <=> N-Acetyl-D-mannosamine 6-phosphate (R02087, EC 5.1.3.9). Catalysed by N-acylglucosamine-6-phosphate 2-epimerase: TIIST44_02765.
* N-Acetyl-D-glucosamine 6-phosphate => D-Glucosamine 6-phosphate. N-Acetyl-D-glucosamine 6-phosphate + H2O <=> D-Glucosamine 6-phosphate + Acetate (R02059, EC 3.5.1.25). Catalysed by N-acetylglucosamine-6-phosphate deacetylase: TIIST44_07175.
* N-Acetyl-D-glucosamine => N-Acetyl-D-glucosamine 6-phosphate. Protein N(pi)-phospho-L-histidine + N-Acetyl-D-glucosamine <=> Protein histidine + N-Acetyl-D-glucosamine 6-phosphate (R05199, EC 2.7.1.193). Catalysed by sugar PTS system EIIA component: TIIST44_06160, TIIST44_11085; N-acetylglucosamine PTS system EIICBA or EIICB component: TIIST44_11105.
* D-Glucosamine => D-Glucosamine 6-phosphate. ATP + D-Glucosamine <=> ADP + D-Glucosamine 6-phosphate (R01961, EC 2.7.1.8). Catalysed by glucosamine kinase: TIIST44_08925.
* Chitobiose => N-Acetyl-D-glucosamine. Chitobiose + H2O <=> 2 N-Acetyl-D-glucosamine (R00022, EC 3.2.1.52). Catalysed by beta-N-acetylhexosaminidase: TIIST44_01045, TIIST44_03565; hexosaminidase: TIIST44_01915, TIIST44_04955.
* N-Acetylmuramic acid 6-phosphate <=> N-Acetyl-D-glucosamine 6-phosphate. (R)-Lactate + N-Acetyl-D-glucosamine 6-phosphate <=> N-Acetylmuramic acid 6-phosphate + H2O (R08555, EC 4.2.1.126). Catalysed by N-acetylmuramic acid 6-phosphate etherase: murQ (TIIST44_08940).
* N-Acetylmuramate => N-Acetylmuramic acid 6-phosphate. N-Acetylmuramate + Protein N(pi)-phospho-L-histidine <=> N-Acetylmuramic acid 6-phosphate + Protein histidine (R08559, EC 2.7.1.192). Catalysed by sugar PTS system EIIA component: TIIST44_06160, TIIST44_11085.
* alpha-D-Glucose 6-phosphate <=> beta-D-Fructose 6-phosphate (R02740, EC 5.3.1.9). Catalysed by glucose-6-phosphate isomerase: pgi (TIIST44_03390).
* alpha-D-Glucose 6-phosphate <=> D-Fructose 6-phosphate (R13199, EC 5.3.1.9). Catalysed by glucose-6-phosphate isomerase: pgi.
* D-Glucose 1-phosphate <=> ADP-glucose. ATP + D-Glucose 1-phosphate <=> Diphosphate + ADP-glucose (R00948, EC 2.7.7.27). Catalysed by glucose-1-phosphate adenylyltransferase: TIIST44_11300.
* D-Glucose 1-phosphate => dTDP-glucose. dTTP + D-Glucose 1-phosphate <=> Diphosphate + dTDP-glucose (R02328, EC 2.7.7.24). Catalysed by glucose-1-phosphate thymidylyltransferase: TIIST44_04260.
* D-Glucose => alpha-D-Glucose 6-phosphate. Protein N(pi)-phospho-L-histidine + D-Glucose <=> Protein histidine + alpha-D-Glucose 6-phosphate (R02738, EC 2.7.1.199). Catalysed by sugar PTS system EIIA component: TIIST44_06160, TIIST44_11085; glucose PTS system EIICB or EIICBA component: TIIST44_06165.

[Modules complete in this genome]
* UDP-Glc biosynthesis, Glc => UDP-Glc (M00549)
* UDP-GlcNAc biosynthesis, prokaryotes, Fru-6P => UDP-GlcNAc (M00909)
* UDP-MurNAc biosynthesis, Fru-6P => UDP-MurNAc (M00995)
* GDP-Man biosynthesis, Fru-6P => GDP-Man (M01000)
